Arachidonic acid metabolism in an organism or community that the file does not name
Subsystem of model_Cparapsilosis_Clean (Jeong-Ih-Shin/polymicrobial-otitis-gem), a genome-scale metabolic model of an organism or community that the file does not name. It holds 16 reactions and 3 genes.

1. Arachidonate + Oxygen + NADPH + H+ <=> 16(R)-HETE + NADP+ + H2O, EC 1.14.14.1
   C00219_Arachidonate + C00005_NADPH + C00007_Oxygen + C00080_H+ <=> C00006_NADP+ + C14778_16(R)-HETE + C00001  (cytoplasmic)
   Genes: CPAR2_500140

2. Arachidonate + Oxygen + NADPH + H+ <=> 5,6-EET + NADP+ + H2O, EC 1.14.14.1
   C00219_Arachidonate + C00005_NADPH + C00007_Oxygen + C00080_H+ <=> C00006_NADP+ + C14768_5,6-EET + C00001  (cytoplasmic)
   Genes: CPAR2_500140

3. 8,9-EET + H2O <=> 8,9-DHET, EC 3.3.2.10
   C14769_8,9-EET + C00001 <=> C14773_8,9-DHET  (cytoplasmic)
   Genes: CPAR2_804090

4. Arachidonate + Oxygen + NADPH + H+ <=> 8,9-EET + NADP+ + H2O, EC 1.14.14.1
   C00219_Arachidonate + C00005_NADPH + C00007_Oxygen + C00080_H+ <=> C14769_8,9-EET + C00006_NADP+ + C00001  (cytoplasmic)
   Genes: CPAR2_500140

5. 5,6-EET + H2O <=> 5,6-DHET, EC 3.3.2.10
   C14768_5,6-EET + C00001 <=> C14772_5,6-DHET  (cytoplasmic)
   Genes: CPAR2_804090

6. 11H-14,15-EETA + H2O <=> 11,14,15-THETA, EC 1.14.14.1
   C14813_11H-14,15-EETA + C00001 <=> C14814_11,14,15-THETA  (cytoplasmic)
   Genes: CPAR2_500140

7. 15H-11,12-EETA + H2O <=> 11,12,15-THETA, EC 1.14.14.1
   C14781_15H-11,12-EETA + C00001 <=> C14782_11,12,15-THETA  (cytoplasmic)
   Genes: CPAR2_500140

8. 11,12-EET + H2O <=> 11,12-DHET, EC 3.3.2.10
   C14770_11,12-EET + C00001 <=> C14774_11,12-DHET  (cytoplasmic)
   Genes: CPAR2_804090

9. Arachidonate + Oxygen + NADPH + H+ <=> 14,15-EET + NADP+ + H2O, EC 1.14.14.1
   C00219_Arachidonate + C00005_NADPH + C00007_Oxygen + C00080_H+ <=> C00006_NADP+ + C14771_14,15-EET + C00001  (cytoplasmic)
   Genes: CPAR2_500140

10. 14,15-EET + H2O <=> 14,15-DHET, EC 3.3.2.10
   C14771_14,15-EET + C00001 <=> C14775_14,15-DHET  (cytoplasmic)
   Genes: CPAR2_804090

11. Arachidonate + [Reduced NADPH---hemoprotein reductase] + Oxygen <=> 19(S)-HETE + [Oxidized NADPH---hemoprotein reductase] + H2O, EC 1.14.14.80, 1.14.14.1
   C00219_Arachidonate + C03024_[Reduced NADPH---hemoprotein reductase] + C00007_Oxygen + 2 C00080_H+ <=> C14749_19(S)-HETE + C00001 + C03161_[Oxidized NADPH---hemoprotein reductase]  (cytoplasmic)
   Genes: CPAR2_500140

12. 2 Glutathione + 5(S)-HPETE <=> Glutathione disulfide + 5(S)-HETE + H2O, EC 1.11.1.9
   2 C00051_Glutathione + C05356_5(S)-HPETE <=> C04805_5(S)-HETE + C00127_Glutathione disulfide + C00001  (cytoplasmic)
   Genes: CPAR2_104050

13. Arachidonate + Oxygen + NADPH + H+ <=> 11,12-EET + NADP+ + H2O, EC 1.14.14.1
   C00219_Arachidonate + C00005_NADPH + C00007_Oxygen + C00080_H+ <=> C14770_11,12-EET + C00006_NADP+ + C00001  (cytoplasmic)
   Genes: CPAR2_500140

14. 2 Glutathione + 15(S)-HPETE <=> Glutathione disulfide + (15S)-15-Hydroxy-5,8,11-cis-13-trans-eicosatetraenoate + H2O, EC 1.11.1.9
   2 C00051_Glutathione + C05966_15(S)-HPETE <=> C00127_Glutathione disulfide + C04742_(15S)-15-Hydroxy-5,8,11-cis-13-trans-eicosatetraenoate + C00001  (cytoplasmic)
   Genes: CPAR2_104050

15. 15(S)-HPETE <=> 11H-14,15-EETA, EC 1.14.14.1
   C05966_15(S)-HPETE <=> C14813_11H-14,15-EETA  (cytoplasmic)
   Genes: CPAR2_500140

16. 15(S)-HPETE <=> 15H-11,12-EETA, EC 1.14.14.1
   C05966_15(S)-HPETE <=> C14781_15H-11,12-EETA  (cytoplasmic)
   Genes: CPAR2_500140